One subsystem of Path2Models BMID000000142632, a genome-scale metabolic model of Haemophilus influenzae (strain R2846 / 12): 2 reactions and 3 genes.
The model assigns no subsystems; reactions are grouped by the KEGG pathway of their KEGG reaction, so a group may be only a fragment of its pathway. Arrows are two-way because the pipeline did not curate directions.

reaction | equation | compartment | EC | gene rule | PMID
L-tyrosine:2-oxoglutarate aminotransferase | 2-oxoglutarate + L-tyrosine zwitterion <=> 3-(4-hydroxyphenyl)pyruvate + L-glutamate | intracellular | 2.6.1.1, 2.6.1.5, 2.6.1.57, 2.6.1.9 | R2846_0109 or R2846_1176 | -
Prephenate:NAD+ oxidoreductase(decarboxylating) | prephenate + NAD(+) <=> NADH(2-) + CO(2) + 3-(4-hydroxyphenyl)pyruvate | intracellular | 1.3.1.12, 1.3.1.43, 1.3.1.52 | R2846_0811 | -

Genes: R2846_0109, R2846_1176, R2846_0811

Subsystem: Novobiocin biosynthesis